De Novo Triacylglycerol Biosynthesis TG(18:1(9Z)/18:2(9Z,12Z)/20:4(5Z,8Z,11Z,14Z)) (SMP0096094, PW097117)

Organism: Drosophila melanogaster
Category: Metabolic

Description:
A triglyceride (TG, triacylglycerol, TAG, or triacylglyceride) is an ester derived from glycerol and three fatty acids. Triglycerides are the main constituents of body fat in humans and other animals, as well as vegetable fat (Wikipedia). De novo biosynthesis of triglycerides is also known as the phosphatidic acid pathway. All membrane-localized enzymes are coloured dark green in the image. First, dihydroxyacetone phosphate (or glycerone phosphate) from glycolysis is used by the cytoplasmic enzyme glycerol-3-phosphate dehydrogenase [NAD(+)] to synthesize sn-glycerol 3-phosphate. Second, the mitochondrial outer membrane enzyme glycerol-3-phosphate acyltransferase esterifies an acyl-group to the sn-1 position of sn-glycerol 3-phosphate to form 1-acyl-sn-glycerol 3-phosphate (lysophosphatidic acid or LPA). The next three steps are localized to the endoplasmic reticulum membrane. The enzyme 1-acyl-sn-glycerol-3-phosphate acyltransferase converts LPA into phosphatidic acid (1,2-diacyl-sn-glycerol 3-phosphate) by esterifying an acyl-group to the sn-2 position of the glycerol backbone. Next, phosphatidate phosphatase catalyzes the conversion of phosphatidic acid into diacylglycerol. Last, the enzyme diacylglycerol O-acyltransferase synthesizes triacylglycerol from diacylglycerol and a fatty acyl-CoA.

Proteins:
Putative phosphatidate phosphatase (wun, Q9V576); BcDNA.GH07066 (mino, Q9Y137); O-acyltransferase (CG8112, Q8MYW9); 1-acyl-sn-glycerol-3-phosphate acyltransferase (Agpat1, Q9VYJ4); Glycerol-3-phosphate dehydrogenase [NAD(+)], cytoplasmic (Gpdh, Q9VML0)

Metabolites:
Arachidonyl-CoA; Coenzyme A; DG(18:1(9Z)/18:2(9Z,12Z)/0:0); Dihydroxyacetone phosphate; Glycerol 3-phosphate; Hydrogen Ion; LPA(18:1(9Z)/0:0); Linoleoyl-CoA; NAD; NADH; Oleoyl-CoA; PA(18:1(9Z)/18:2(9Z,12Z)); Phosphate; TG(18:1(9Z)/18:2(9Z,12Z)/20:4(5Z,8Z,11Z,14Z))[iso6]; Water

Reactions:
1. NADH + Dihydroxyacetone phosphate + Hydrogen Ion => NAD + Glycerol 3-phosphate; catalysed by Glycerol-3-phosphate dehydrogenase [NAD(+)], cytoplasmic (Gpdh)
2. Oleoyl-CoA + Glycerol 3-phosphate => Coenzyme A + LPA(18:1(9Z)/0:0); catalysed by BcDNA.GH07066 (mino)
3. Transport: LPA(18:1(9Z)/0:0) [Mitochondrial Outer Membrane] => LPA(18:1(9Z)/0:0) [Endoplasmic Reticulum Membrane]
4. Linoleoyl-CoA + LPA(18:1(9Z)/0:0) => Coenzyme A + PA(18:1(9Z)/18:2(9Z,12Z)); catalysed by 1-acyl-sn-glycerol-3-phosphate acyltransferase (Agpat1)
5. Water + PA(18:1(9Z)/18:2(9Z,12Z)) => DG(18:1(9Z)/18:2(9Z,12Z)/0:0) + Phosphate; catalysed by Phosphatidate phosphatase (wun)
6. Arachidonyl-CoA + DG(18:1(9Z)/18:2(9Z,12Z)/0:0) => Coenzyme A + TG(18:1(9Z)/18:2(9Z,12Z)/20:4(5Z,8Z,11Z,14Z))[iso6]; catalysed by O-acyltransferase (CG8112)

Linked pathways:
Glycolysis via Dihydroxyacetone phosphate